53346.53 (emmamglass/PATHGENN): Valine, leucine and isoleucine biosynthesis
Organism: Enterococcus mundtii
3 reactions and 2 genes.
The model file names no subsystems; reactions are grouped by the subsystem or pathway that their identifiers have in BiGG, VMH, KEGG or MetaCyc, so a group may be only a fragment of its pathway.
Identifiers like emu:EMQU_1811 are KEGG genes, often of other species, which seem to stand in for this genome's matching genes.

reaction | equation | compartment | EC | gene rule | PMID
rxn27667_c: Acetolactate Synthase | Pyruvate + H+ + 2-Oxobutyrate <-> CO2 + 2-Aceto-2-hydroxybutanoate | cytosol | 2.2.1.6 | emu:EMQU_1811 | -
rxn30334_c: (S)-2-acetolactate pyruvate-lyase (carboxylating) | 2 Pyruvate + H+ -> CO2 + (2S)-2-hydroxy-2-methyl-3-oxobutanoate | cytosol | 2.2.1.6, 4.1.3.18 | emu:EMQU_1811 | -
rxn29946_c: Valine--Pyruvate Aminotransferase | L-Valine + Pyruvate <-> L-Alanine + 3-Methyl-2-oxobutanoate | cytosol | 2.6.1.66 | emu:EMQU_1144 | -